A KEGG organism pathway
Organism: Cardiocondyla obscurior (Eukaryotes > Animals > Insects > Hymenoptera)
Derived from the reference map by orthology, which does not show that the pathway is active here.
Only part of this genome's gene assignments is listed here. (part 3 of 8)

Reaction sequence 36
3. L-Glutamate 5-semialdehyde <=> (S)-1-Pyrroline-5-carboxylate. L-Glutamate 5-semialdehyde <=> (S)-1-Pyrroline-5-carboxylate + H2O (R03314). Non-enzymatic.
4. (S)-1-Pyrroline-5-carboxylate <=> L-Proline. L-Proline + NADP+ <=> (S)-1-Pyrroline-5-carboxylate + NADPH + H+ (R01251, EC 1.5.1.2). Catalysed by pyrroline-5-carboxylate reductase: P5cr (139107714), 139113867.

Reaction sequence 37
1. Triacylglycerol <=> 1,2-Diacyl-sn-glycerol. Triacylglycerol + H2O <=> 1,2-Diacyl-sn-glycerol + Fatty acid (R02250, EC 3.1.1.3). Catalysed by pancreatic triacylglycerol lipase: 139102015, 139110264; patatin-like phospholipase domain-containing protein 2: Bmm (139110587).
2. 1,2-Diacyl-sn-glycerol <=> 1-Acylglycerol. 1,2-Diacyl-sn-glycerol + H2O <=> 1-Acylglycerol + Fatty acid (R02687, EC 3.1.1.3). Catalysed by pancreatic triacylglycerol lipase: 139102015, 139110264; patatin-like phospholipase domain-containing protein 2: Bmm.
3. 1-Acylglycerol <=> Glycerol. 1-Acylglycerol + H2O <=> Glycerol + Fatty acid (R01351, EC 3.1.1.23). Catalysed by abhydrolase domain-containing protein 16A: 139104976.

Reaction sequence 38
1. alpha-D-Glucose <=> alpha-D-Glucose 6-phosphate. Reaction R01786 (139107871, Hex-a), as in step 1 of reaction sequence 6.
2. alpha-D-Glucose 6-phosphate <=> D-Glucose 1-phosphate. D-Glucose 1-phosphate <=> alpha-D-Glucose 6-phosphate (R00959, EC 5.4.2.2). Catalysed by phosphoglucomutase: Pgm1 (139113365); phosphoglucomutase / phosphopentomutase: Pgm2a (139112272).
3. D-Glucose 1-phosphate <=> UDP-glucose. UTP + D-Glucose 1-phosphate <=> Diphosphate + UDP-glucose (R00289, EC 2.7.7.9). Catalysed by UTP--glucose-1-phosphate uridylyltransferase: Ugp (139104406).

Reaction sequence 39
1. Choline <=> Choline phosphate. ATP + Choline <=> ADP + Choline phosphate (R01021, EC 2.7.1.32). Catalysed by choline/ethanolamine kinase: 139113240.
2. Choline phosphate <=> CDP-choline. CTP + Choline phosphate <=> Diphosphate + CDP-choline (R01890, EC 2.7.7.15). Catalysed by choline-phosphate cytidylyltransferase: 139102480.
3. CDP-choline <=> Phosphatidylcholine. CDP-choline + 1,2-Diacyl-sn-glycerol <=> CMP + Phosphatidylcholine (R01321, EC 2.7.8.2). Catalysed by choline/ethanolamine phosphotransferase: Bbc (139106472).

Reaction sequence 40
1. Ethanolamine <=> Ethanolamine phosphate. ATP + Ethanolamine <=> ADP + Ethanolamine phosphate (R01468, EC 2.7.1.82). Catalysed by ethanolamine kinase: Eas (139101863); choline/ethanolamine kinase: 139113240.
2. Ethanolamine phosphate <=> CDP-ethanolamine. CTP + Ethanolamine phosphate <=> Diphosphate + CDP-ethanolamine (R02038, EC 2.7.7.14). Catalysed by ethanolamine-phosphate cytidylyltransferase: Pect (139106623).
3. CDP-ethanolamine <=> Phosphatidylethanolamine. CDP-ethanolamine + 1,2-Diacyl-sn-glycerol <=> CMP + Phosphatidylethanolamine (R02057, EC 2.7.8.1). Catalysed by ethanolaminephosphotransferase: 139105276; choline/ethanolamine phosphotransferase: Bbc.

Reaction sequence 41 (genes listed for only part of it)
1. D-Glucose 1-phosphate <=> UDP-glucose. Reaction R00289 (Ugp), as in step 3 of reaction sequence 38.
2. UDP-glucose <=> Amylose. UDP-glucose + Amylose <=> UDP + Amylose (R00292, EC 2.4.1.11). Catalysed by glycogen synthase: Glys (139102540); glycogenin: Gyg (139105690).
3. From the substrate of step 1: D-Glucose 1-phosphate <=> ADP-glucose. Reaction R00948.
4. ADP-glucose <=> Amylose. Reaction R02421.
5. Amylose <=> Starch (R02110, EC 2.4.1.18). Catalysed by 1,4-alpha-glucan branching enzyme: Agbe (139105576).

Reaction sequence 42
1. Octanoyl-[acp] <=> [Glycine cleavage system H]-N6-octanoyl-L-lysine. Octanoyl-[acp] + Glycine cleavage system H <=> [Glycine cleavage system H]-N6-octanoyl-L-lysine + Acyl-carrier protein (R12428, EC 2.3.1.181). Catalysed by lipoyl(octanoyl) transferase 2: Lipt2 (139105887).
2. [Glycine cleavage system H]-N6-octanoyl-L-lysine <=> Dihydrolipoylprotein. [Glycine cleavage system H]-N6-octanoyl-L-lysine + [Fe-S] cluster scaffold protein carrying a [4Fe-4S]2+ cluster + 2 S-Adenosyl-L-methionine + 2 Reduced [2Fe-2S] ferredoxin + 8 H+ <=> Dihydrolipoylprotein + [Fe-S] cluster scaffold protein + 2 Hydrogen sulfide + 4 Fe2+ + 2 L-Methionine + 2 5'-Deoxyadenosine + 2 Oxidized [2Fe-2S] ferredoxin (R12424, EC 2.8.1.8). Catalysed by lipoyl synthase: Las (139103396).
3. Dihydrolipoylprotein <=> Enzyme N6-(dihydrolipoyl)lysine. Dihydrolipoylprotein + Lipoyl-carrier protein E2 <=> Glycine cleavage system H + Enzyme N6-(dihydrolipoyl)lysine (R12432, EC 2.3.1.204). Catalysed by lipoyltransferase 1: Lipt1 (139104655).

Reaction sequence 43 (genes listed for only part of it)
1. L-Ornithine <=> L-Glutamate 5-semialdehyde. Reaction R00667.
2. L-Glutamate 5-semialdehyde <=> (S)-1-Pyrroline-5-carboxylate. L-Glutamate 5-semialdehyde <=> (S)-1-Pyrroline-5-carboxylate + H2O (R03314). Non-enzymatic.
3. (S)-1-Pyrroline-5-carboxylate <=> L-Proline. L-Proline + NAD+ <=> (S)-1-Pyrroline-5-carboxylate + NADH + H+ (R01248, EC 1.5.1.2). Catalysed by pyrroline-5-carboxylate reductase: P5cr, 139113867. Alternatively: Reaction R01251 (P5cr, 139113867), as in step 4 of reaction sequence 36.
4. L-Proline <=> (S)-1-Pyrroline-5-carboxylate. L-Proline + Quinone <=> (S)-1-Pyrroline-5-carboxylate + Hydroquinone (R01253, EC 1.5.5.2). Catalysed by proline dehydrogenase: Slga (139104048).

Reaction sequence 44
1. 2,22,25-Trideoxyecdysone <=> 2,22-Dideoxyecdysone (R08133, EC 1.14.-.-). Catalysed by ecdysteroid 25-hydroxylase: Phtm (139108974).
2. 2,22-Dideoxyecdysone <=> 2-Deoxyecdysone. 2,22-Dideoxyecdysone + Oxygen + 2 Reduced adrenal ferredoxin + 2 H+ <=> 2-Deoxyecdysone + 2 Oxidized adrenal ferredoxin + H2O (R08134, EC 1.14.15.44). Catalysed by 3-dehydro-2,22-dideoxyecdysone 22-hydroxylase: Dib (139106541).
3. 2-Deoxyecdysone <=> Ecdysone (R08135, EC 1.14.-.-). Catalysed by ecdysteroid 2-hydroxylase: Sad (139112304).
4. Ecdysone <=> 20-Hydroxyecdysone. Ecdysone + Reduced acceptor + Oxygen <=> 20-Hydroxyecdysone + Acceptor + H2O (R02374, EC 1.14.99.22). Catalysed by ecdysone 20-monooxygenase: Shd (139107193).

Reaction sequence 45
1. D-Mannose <=> D-Mannose 6-phosphate. ATP + D-Mannose <=> ADP + D-Mannose 6-phosphate (R01326, EC 2.7.1.1). Catalysed by hexokinase: 139107871, Hex-a.
2. D-Mannose 6-phosphate <=> D-Mannose 1-phosphate (R01818, EC 5.4.2.8). Catalysed by phosphomannomutase: Pmm2 (139110759).
3. D-Mannose 1-phosphate <=> GDP-mannose. GTP + D-Mannose 1-phosphate <=> Diphosphate + GDP-mannose (R00885, EC 2.7.7.13). Catalysed by mannose-1-phosphate guanylyltransferase: Gmppb (139102111), Gmppa (139107536).

Reaction sequence 46
1. L-Glutamate <=> gamma-L-Glutamyl-L-cysteine. ATP + L-Glutamate + L-Cysteine <=> ADP + Orthophosphate + gamma-L-Glutamyl-L-cysteine (R00894, EC 6.3.2.2). Catalysed by glutamate---cysteine ligase catalytic subunit: Gclc (139110723); glutamate---cysteine ligase regulatory subunit: Gclm (139108290).
2. gamma-L-Glutamyl-L-cysteine <=> Glutathione. ATP + gamma-L-Glutamyl-L-cysteine + Glycine <=> ADP + Orthophosphate + Glutathione (R00497, EC 6.3.2.3). Catalysed by glutathione synthase: 139104903, 139105740.

Reaction sequence 47
1. Sphingosine <=> Sphingosine 1-phosphate. Sphingosine + ATP <=> Sphingosine 1-phosphate + ADP (R01926, EC 2.7.1.91). Catalysed by sphingosine kinase: Sk2 (139101562).
2. Sphingosine 1-phosphate <=> Ethanolamine phosphate. Sphingosine 1-phosphate <=> Ethanolamine phosphate + Hexadecenal (R06516, EC 4.1.2.27). Catalysed by sphinganine-1-phosphate aldolase: Sply (139106382).

Reaction sequence 48
1. Starch <=> D-Glucose 1-phosphate. Starch + Orthophosphate <=> Amylose + D-Glucose 1-phosphate (R02111, EC 2.4.1.1). Catalysed by glycogen phosphorylase: Glyp (139105538); glycogen debranching enzyme: 139103286.
2. D-Glucose 1-phosphate <=> D-Glucose 6-phosphate (R08639, EC 5.4.2.2). Catalysed by phosphoglucomutase: Pgm1.

Reaction sequence 49
1. GDP-mannose <=> GDP-4-dehydro-6-deoxy-D-mannose. GDP-mannose <=> GDP-4-dehydro-6-deoxy-D-mannose + H2O (R00888, EC 4.2.1.47). Catalysed by GDPmannose 4,6-dehydratase: Gmd (139101439).
2. GDP-4-dehydro-6-deoxy-D-mannose <=> GDP-L-fucose. GDP-L-fucose + NADP+ <=> GDP-4-dehydro-6-deoxy-D-mannose + NADPH + H+ (R05692, EC 1.1.1.271). Catalysed by GDP-L-fucose synthase: Gmer (139104172).

Reaction sequence 50
1. Dolichyl phosphate <=> N-Acetyl-D-glucosaminyldiphosphodolichol. UDP-N-acetyl-alpha-D-glucosamine + Dolichyl phosphate <=> UMP + N-Acetyl-D-glucosaminyldiphosphodolichol (R05969, EC 2.7.8.15). Catalysed by UDP-N-acetylglucosamine--dolichyl-phosphate N-acetylglucosaminephosphotransferase: Alg7 (139111578).
2. N-Acetyl-D-glucosaminyldiphosphodolichol <=> N,N'-Chitobiosyldiphosphodolichol. UDP-N-acetyl-D-glucosamine + N-Acetyl-D-glucosaminyldiphosphodolichol <=> UDP + N,N'-Chitobiosyldiphosphodolichol (R05970, EC 2.4.1.141). Catalysed by beta-1,4-N-acetylglucosaminyltransferase: Alg13 (139101438).
3. N,N'-Chitobiosyldiphosphodolichol <=> (GlcNAc)2 (Man)1 (PP-Dol)1. GDP-D-mannose + N,N'-Chitobiosyldiphosphodolichol <=> GDP + G00003 (R05972, EC 2.4.1.142). Catalysed by beta-1,4-mannosyltransferase: 139109349.
4. (GlcNAc)2 (Man)1 (PP-Dol)1 <=> (GlcNAc)2 (Man)2 (PP-Dol)1. GDP-D-mannose + G00003 <=> GDP + G00004 (R05973, EC 2.4.1.132). Catalysed by alpha-1,3/alpha-1,6-mannosyltransferase: Alg2 (139111164).
5. (GlcNAc)2 (Man)2 (PP-Dol)1 <=> (GlcNAc)2 (Man)3 (PP-Dol)1. GDP-D-mannose + G00004 <=> GDP + G00005 (R06238, EC 2.4.1.257). Catalysed by alpha-1,3/alpha-1,6-mannosyltransferase: Alg2.
6. (GlcNAc)2 (Man)3 (PP-Dol)1 <=> (GlcNAc)2 (Man)4 (PP-Dol)1. G00005 + GDP-D-mannose <=> G10526 + GDP (R06127, EC 2.4.1.131). Catalysed by alpha-1,2-mannosyltransferase: Alg11 (139101664).
7. (GlcNAc)2 (Man)4 (PP-Dol)1 <=> (GlcNAc)2 (Man)5 (PP-Dol)1. G10526 + GDP-D-mannose <=> G00006 + GDP (R06128, EC 2.4.1.131). Catalysed by alpha-1,2-mannosyltransferase: Alg11.
8. (GlcNAc)2 (Man)5 (PP-Dol)1 <=> (GlcNAc)2 (Man)6 (PP-Dol)1. Dolichyl phosphate D-mannose + G00006 <=> Dolichyl phosphate + G10595 (R06258, EC 2.4.1.258). Catalysed by alpha-1,3-mannosyltransferase: Alg3 (139102839).
9. (GlcNAc)2 (Man)6 (PP-Dol)1 <=> (GlcNAc)2 (Man)7 (PP-Dol)1. Dolichyl phosphate D-mannose + G10595 <=> Dolichyl phosphate + G10596 (R06259, EC 2.4.1.259). Catalysed by alpha-1,2-mannosyltransferase: Alg9 (139108886).
10. (GlcNAc)2 (Man)7 (PP-Dol)1 <=> (GlcNAc)2 (Man)8 (PP-Dol)1. Dolichyl phosphate D-mannose + G10596 <=> Dolichyl phosphate + G10597 (R06260, EC 2.4.1.260). Catalysed by alpha-1,6-mannosyltransferase: Alg12 (139108725).
11. (GlcNAc)2 (Man)8 (PP-Dol)1 <=> (GlcNAc)2 (Man)9 (PP-Dol)1. Dolichyl phosphate D-mannose + G10597 <=> Dolichyl phosphate + G00007 (R06261, EC 2.4.1.261). Catalysed by alpha-1,2-mannosyltransferase: Alg9.
12. From the substrate of step 1: Dolichyl phosphate <=> Dolichyl beta-D-glucosyl phosphate. UDP-glucose + Dolichyl phosphate <=> UDP + Dolichyl beta-D-glucosyl phosphate (R01005, EC 2.4.1.117). Catalysed by dolichyl-phosphate beta-glucosyltransferase: Wol (139112369).
13. Dolichyl beta-D-glucosyl phosphate + (GlcNAc)2 (Man)9 (PP-Dol)1 <=> (Glc)1 (GlcNAc)2 (Man)9 (PP-Dol)1. Dolichyl D-glucosyl phosphate + G00007 <=> Dolichyl phosphate + G10598 (R06262, EC 2.4.1.267). Catalysed by alpha-1,3-glucosyltransferase: 139104077.
14. (Glc)1 (GlcNAc)2 (Man)9 (PP-Dol)1 <=> (Glc)2 (GlcNAc)2 (Man)9 (PP-Dol)1. Dolichyl D-glucosyl phosphate + G10598 <=> Dolichyl phosphate + G10599 (R06263, EC 2.4.1.265). Catalysed by alpha-1,3-glucosyltransferase: Xit (139111758).
15. (Glc)2 (GlcNAc)2 (Man)9 (PP-Dol)1 <=> (Glc)3 (GlcNAc)2 (Man)9 (PP-Dol)1. Dolichyl D-glucosyl phosphate + G10599 <=> Dolichyl phosphate + G00008 (R06264, EC 2.4.1.256). Catalysed by alpha-1,2-glucosyltransferase: Alg10 (139102349).

Reaction sequence 51 (genes listed for only part of it)
1. L-Lysine <=> N6-(L-1,3-Dicarboxypropyl)-L-lysine. N6-(L-1,3-Dicarboxypropyl)-L-lysine + NADP+ + H2O <=> L-Lysine + 2-Oxoglutarate + NADPH + H+ (R00716, EC 1.5.1.8). Catalysed by alpha-aminoadipic semialdehyde synthase: Lkrsdh (139107656).
2. N6-(L-1,3-Dicarboxypropyl)-L-lysine <=> L-2-Aminoadipate 6-semialdehyde. N6-(L-1,3-Dicarboxypropyl)-L-lysine + NAD+ + H2O <=> L-Glutamate + L-2-Aminoadipate 6-semialdehyde + NADH + H+ (R02313, EC 1.5.1.9). Catalysed by alpha-aminoadipic semialdehyde synthase: Lkrsdh.
3. L-2-Aminoadipate 6-semialdehyde <=> L-2-Aminoadipate. L-2-Aminoadipate 6-semialdehyde + NAD+ + H2O <=> L-2-Aminoadipate + NADH + H+ (R03102, EC 1.2.1.31). Catalysed by aldehyde dehydrogenase family 7 member A1: Aldh7a1 (139110185). Alternatively: L-2-Aminoadipate 6-semialdehyde + NADP+ + H2O <=> L-2-Aminoadipate + NADPH + H+ (R03103, EC 1.2.1.31). Catalysed by aldehyde dehydrogenase family 7 member A1: Aldh7a1.
4. L-2-Aminoadipate <=> 2-Oxoadipate. L-2-Aminoadipate + 2-Oxoglutarate <=> 2-Oxoadipate + L-Glutamate (R01939, EC 2.6.1.39). Catalysed by kynurenine/2-aminoadipate aminotransferase: 139106249, 139113215.
5. 2-Oxoadipate + Enzyme N6-(lipoyl)lysine => [Dihydrolipoyllysine-residue succinyltransferase] S-glutaryldihydrolipoyllysine. 2-Oxoadipate + Enzyme N6-(lipoyl)lysine <=> [Dihydrolipoyllysine-residue succinyltransferase] S-glutaryldihydrolipoyllysine + CO2 (R01940, EC 1.2.4.-). Catalysed by 2-oxoadipate dehydrogenase E1 component: 139110719. Alternatively: 2-Oxoadipate + Thiamin diphosphate <=> 4-Carboxy-1-hydroxybutyryl-ThPP + CO2 (R13166, EC 1.2.4.-). Catalysed by 2-oxoadipate dehydrogenase E1 component: 139110719. Then: 4-Carboxy-1-hydroxybutyryl-ThPP + Enzyme N6-(lipoyl)lysine <=> [Dihydrolipoyllysine-residue succinyltransferase] S-glutaryldihydrolipoyllysine + Thiamin diphosphate (R13167, EC 1.2.4.-). Catalysed by 2-oxoadipate dehydrogenase E1 component: 139110719.
6. [Dihydrolipoyllysine-residue succinyltransferase] S-glutaryldihydrolipoyllysine => Glutaryl-CoA. Glutaryl-CoA + Enzyme N6-(dihydrolipoyl)lysine <=> CoA + [Dihydrolipoyllysine-residue succinyltransferase] S-glutaryldihydrolipoyllysine (R02571, EC 2.3.1.61). Catalysed by 2-oxoglutarate dehydrogenase E2 component (dihydrolipoamide succinyltransferase): 139102073.
Alternative to steps 5-6: 2-Oxoadipate <=> Glutaryl-CoA. 2-Oxoadipate + CoA + NAD+ <=> Glutaryl-CoA + CO2 + NADH + H+ (R01933, EC 1.2.1.-). Catalysed by dihydrolipoyl dehydrogenase: 139103990; 2-oxoglutarate dehydrogenase E2 component (dihydrolipoamide succinyltransferase): 139102073; 2-oxoadipate dehydrogenase E1 component: 139110719.
7. New starting compound: Enzyme N6-(dihydrolipoyl)lysine <=> Enzyme N6-(lipoyl)lysine. Reaction R07618 (139103990), as in step 4 of reaction sequence 7.
8. From the product of step 6: Glutaryl-CoA <=> Crotonoyl-CoA. Glutaryl-CoA + Electron-transferring flavoprotein <=> Crotonoyl-CoA + Reduced electron-transferring flavoprotein + CO2 (R02488, EC 1.3.8.6). Catalysed by glutaryl-CoA dehydrogenase: 139102479.
9. Crotonoyl-CoA <=> (S)-3-Hydroxybutanoyl-CoA. Reaction R03026 (Echs1, Mtpalpha), as in step 26 of reaction sequence 2.
10. (S)-3-Hydroxybutanoyl-CoA <=> Acetoacetyl-CoA. Reaction R01975.

Reaction sequence 52 (genes listed for only part of it)
1. GTP <=> Formamidopyrimidine nucleoside triphosphate. Reaction R00428 (139105351), as in step 1 of reaction sequence 14.
2. Formamidopyrimidine nucleoside triphosphate <=> 2,5-Diaminopyrimidine nucleoside triphosphate. Reaction R05046 (139105351), as in step 2 of reaction sequence 14.
3. 2,5-Diaminopyrimidine nucleoside triphosphate <=> 2,5-Diamino-6-(5'-triphosphoryl-3',4'-trihydroxy-2'-oxopentyl)-amino-4-oxopyrimidine. Reaction R05048 (139105351), as in step 3 of reaction sequence 14.
4. 2,5-Diamino-6-(5'-triphosphoryl-3',4'-trihydroxy-2'-oxopentyl)-amino-4-oxopyrimidine <=> 7,8-Dihydroneopterin 3'-triphosphate. Reaction R04639 (139105351), as in step 4 of reaction sequence 14.
5. 7,8-Dihydroneopterin 3'-triphosphate <=> Dihydroneopterin phosphate. Reaction R04638.
6. Dihydroneopterin phosphate <=> 7,8-Dihydroneopterin. Reaction R04621.
Alternative to steps 5-6: 7,8-Dihydroneopterin 3'-triphosphate <=> 7,8-Dihydroneopterin. 7,8-Dihydroneopterin 3'-triphosphate + 3 H2O <=> 7,8-Dihydroneopterin + 3 Orthophosphate (R04620, EC 3.1.3.1). Catalysed by alkaline phosphatase: 139103293, 139103453.
7. 7,8-Dihydroneopterin <=> 6-(Hydroxymethyl)-7,8-dihydropterin. Reaction R03504.
8. 6-(Hydroxymethyl)-7,8-dihydropterin <=> 6-Hydroxymethyl-7,8-dihydropterin diphosphate. Reaction R03503.
9. From the product of step 7: 6-(Hydroxymethyl)-7,8-dihydropterin <=> Dihydropteroate. Reaction R03066.
10. From the product of step 8: 6-Hydroxymethyl-7,8-dihydropterin diphosphate <=> Dihydropteroate. Reaction R03067.
11. Dihydropteroate <=> Dihydrofolate. ATP + Dihydropteroate + L-Glutamate <=> ADP + Orthophosphate + Dihydrofolate (R02237, EC 6.3.2.17). Catalysed by folylpolyglutamate synthase: Fpgs1 (139108365).
12. Dihydrofolate <=> Tetrahydrofolate. Tetrahydrofolate + NAD+ <=> Dihydrofolate + NADH + H+ (R00936, EC 1.5.1.3). Catalysed by dihydrofolate reductase: Dhfr (139108814). Alternatively: Tetrahydrofolate + NADP+ <=> Dihydrofolate + NADPH + H+ (R00939, EC 1.5.1.3). Catalysed by dihydrofolate reductase: Dhfr.

Reaction sequence 53
1. ADP <=> dADP. dADP + Thioredoxin disulfide + H2O <=> Thioredoxin + ADP (R02017, EC 1.17.4.1). Catalysed by ribonucleoside-diphosphate reductase subunit M2: Rnrs (139102903).
2. dADP <=> dATP. ATP + dADP <=> ADP + dATP (R01137, EC 2.7.4.6). Catalysed by nucleoside-diphosphate kinase: 139108412.
3. New starting compound: GDP <=> dGDP. dGDP + Thioredoxin disulfide + H2O <=> GDP + Thioredoxin (R02019, EC 1.17.4.1). Catalysed by ribonucleoside-diphosphate reductase subunit M2: Rnrs.
4. dGDP <=> dGTP. ATP + dGDP <=> ADP + dGTP (R01857, EC 2.7.4.6). Catalysed by nucleoside-diphosphate kinase: 139108412.
5. New starting compound: CDP <=> dCDP. dCDP + Thioredoxin disulfide + H2O <=> Thioredoxin + CDP (R02024, EC 1.17.4.1). Catalysed by ribonucleoside-diphosphate reductase subunit M2: Rnrs.
6. dCDP <=> dCTP. ATP + dCDP <=> ADP + dCTP (R02326, EC 2.7.4.6). Catalysed by nucleoside-diphosphate kinase: 139108412.
7. New starting compound: UDP <=> dUDP. dUDP + Thioredoxin disulfide + H2O <=> Thioredoxin + UDP (R02018, EC 1.17.4.1). Catalysed by ribonucleoside-diphosphate reductase subunit M2: Rnrs.
8. dUDP <=> dUTP. ATP + dUDP <=> ADP + dUTP (R02331, EC 2.7.4.6). Catalysed by nucleoside-diphosphate kinase: 139108412.

Reaction sequence 54 (genes listed for only part of it)
1. 1-Phosphatidyl-D-myo-inositol <=> (GlcNAc)1 (Ino-P)1. UDP-N-acetyl-D-glucosamine + 1-Phosphatidyl-D-myo-inositol <=> UDP + G00143 (R05916, EC 2.4.1.198). Catalysed by phosphatidylinositol N-acetylglucosaminyltransferase subunit A: Pig-a (139113534); phosphatidylinositol N-acetylglucosaminyltransferase subunit C: Pig-c (139112424); phosphatidylinositol N-acetylglucosaminyltransferase subunit Q: Pig-q (139111819); phosphatidylinositol N-acetylglucosaminyltransferase subunit P: Pig-p (139113515).
2. (GlcNAc)1 (Ino-P)1 <=> (GlcN)1 (Ino-P)1. G00143 + H2O <=> G00144 + Acetate (R05917, EC 3.5.1.89). Catalysed by N-acetylglucosaminylphosphatidylinositol deacetylase: Pig-l (139109516).
3. (GlcN)1 (Ino-P)1 <=> (GlcN)1 (Ino(acyl)-P)1. Reaction R05918.
4. (GlcN)1 (Ino(acyl)-P)1 <=> (GlcN)1 (Ino(acyl)-P)1 (Man)1. Dolichyl phosphate D-mannose + G00145 <=> Dolichyl phosphate + G00146 (R05919, EC 2.4.1.-). Catalysed by GPI mannosyltransferase 1 subunit M: 139112365; GPI mannosyltransferase 1 subunit X: 139106933.
5. (GlcN)1 (Ino(acyl)-P)1 (Man)1 <=> (GlcN)1 (Ino(acyl)-P)1 (Man)2. G00146 + Dolichyl phosphate D-mannose <=> G13128 + Dolichyl phosphate (R12350, EC 2.4.1.-). Catalysed by GPI mannosyltransferase 2: Pig-v (139101857).
6. (GlcN)1 (Ino(acyl)-P)1 (Man)2 <=> (GlcN)1 (Ino(acyl)-P)1 (Man)2 (EtN)1 (P)1. G13128 + Phosphatidylethanolamine <=> G00148 + 1,2-Diacyl-sn-glycerol (R12351, EC 2.7.-.-). Catalysed by GPI ethanolamine phosphate transferase 1: 139110457.
7. (GlcN)1 (Ino(acyl)-P)1 (Man)2 (EtN)1 (P)1 <=> (GlcN)1 (Ino(acyl)-P)1 (Man)3 (EtN)1 (P)1. Dolichyl phosphate D-mannose + G00148 <=> Dolichyl phosphate + G00149 (R05922, EC 2.4.1.-). Catalysed by GPI mannosyltransferase 3: Pig-b (139101770).
8. (GlcN)1 (Ino(acyl)-P)1 (Man)3 (EtN)1 (P)1 <=> (GlcN)1 (Ino(acyl)-P)1 (Man)3 (EtN)2 (P)2. Phosphatidylethanolamine + G00149 <=> 1,2-Diacyl-sn-glycerol + G13044 (R08107, EC 2.7.-.-). Catalysed by GPI ethanolamine phosphate transferase 2/3 subunit F: Pig-f (139109234); GPI ethanolamine phosphate transferase 3 subunit O: Pig-o (139109303).
9. (GlcN)1 (Ino(acyl)-P)1 (Man)3 (EtN)2 (P)2 <=> (GlcN)1 (Ino(acyl)-P)1 (Man)3 (EtN)3 (P)3. Phosphatidylethanolamine + G13044 <=> 1,2-Diacyl-sn-glycerol + G13152 (R12702, EC 2.7.-.-). Catalysed by GPI ethanolamine phosphate transferase 2/3 subunit F: Pig-f; ethanolamine phosphate transferase 2 subunit G: Pig-g (139108068).

Reaction sequence 55 (genes listed for only part of it)
1. L-Methionine <=> S-Adenosyl-L-methionine. Reaction R00177 (Sam-s), as in step 1 of reaction sequence 22.
2. S-Adenosyl-L-methionine <=> S-Adenosylmethioninamine. S-Adenosyl-L-methionine + H+ <=> S-Adenosylmethioninamine + CO2 (R00178, EC 4.1.1.50). Catalysed by S-adenosylmethionine decarboxylase: Samdc (139110135).
3. S-Adenosylmethioninamine <=> 5'-Methylthioadenosine. S-Adenosylmethioninamine + Putrescine <=> 5'-Methylthioadenosine + Spermidine (R01920, EC 2.5.1.16). Catalysed by spermidine synthase: Spds (139106415).
4. 5'-Methylthioadenosine <=> 5-Methylthio-D-ribose. Reaction R01401.
5. 5-Methylthio-D-ribose <=> S-Methyl-5-thio-D-ribose 1-phosphate. Reaction R04143.
Alternative to steps 4-5: 5'-Methylthioadenosine <=> S-Methyl-5-thio-D-ribose 1-phosphate. 5'-Methylthioadenosine + Orthophosphate <=> Adenine + S-Methyl-5-thio-D-ribose 1-phosphate (R01402, EC 2.4.2.28). Catalysed by 5'-methylthioadenosine phosphorylase: 139109191.
6. S-Methyl-5-thio-D-ribose 1-phosphate <=> S-Methyl-5-thio-D-ribulose 1-phosphate. Reaction R04420.
7. S-Methyl-5-thio-D-ribulose 1-phosphate <=> 2,3-Diketo-5-methylthiopentyl-1-phosphate. S-Methyl-5-thio-D-ribulose 1-phosphate <=> 2,3-Diketo-5-methylthiopentyl-1-phosphate + H2O (R07392, EC 4.2.1.109). Catalysed by methylthioribulose-1-phosphate dehydratase: 139104195.
8. 2,3-Diketo-5-methylthiopentyl-1-phosphate <=> 2-Hydroxy-3-keto-5-methylthiopentenyl-1-phosphate. Reaction R07393.
9. 2-Hydroxy-3-keto-5-methylthiopentenyl-1-phosphate <=> 1,2-Dihydroxy-5-(methylthio)pent-1-en-3-one. Reaction R07394.
10. 1,2-Dihydroxy-5-(methylthio)pent-1-en-3-one <=> 4-Methylthio-2-oxobutanoic acid. 1,2-Dihydroxy-5-(methylthio)pent-1-en-3-one + Oxygen <=> 4-Methylthio-2-oxobutanoic acid + Formate (R07364, EC 1.13.11.54). Catalysed by 1,2-dihydroxy-3-keto-5-methylthiopentene dioxygenase: Adi1 (139102921).
11. 4-Methylthio-2-oxobutanoic acid <=> L-Methionine. 4-Methylthio-2-oxobutanoic acid + L-Glutamate <=> L-Methionine + 2-Oxoglutarate (R07396, EC 2.6.1.5). Catalysed by tyrosine aminotransferase: Tat (139102500).

Reaction sequence 56 (genes listed for only part of it)
1. L-Glutamate <=> L-Glutamyl-tRNA(Glu). tRNA(Glu) + L-Glutamate + ATP <=> L-Glutamyl-tRNA(Glu) + Diphosphate + AMP (R05578, EC 6.1.1.17). Catalysed by glutamyl-tRNA synthetase: Glurs-m (139106237); bifunctional glutamyl/prolyl-tRNA synthetase: Gluprors (139106342).
2. L-Glutamyl-tRNA(Glu) <=> (S)-4-Amino-5-oxopentanoate. Reaction R04109.
3. (S)-4-Amino-5-oxopentanoate <=> 5-Aminolevulinate. Reaction R02272.
4. 5-Aminolevulinate <=> Porphobilinogen. Reaction R00036.
5. Porphobilinogen <=> Hydroxymethylbilane. 4 Porphobilinogen + H2O <=> Hydroxymethylbilane + 4 Ammonia (R00084, EC 2.5.1.61). Catalysed by hydroxymethylbilane synthase: L(3)02640 (139110108).
6. Hydroxymethylbilane <=> Uroporphyrinogen III. Hydroxymethylbilane <=> Uroporphyrinogen III + H2O (R03165, EC 4.2.1.75). Catalysed by uroporphyrinogen-III synthase: Uros1 (139101785).
7. Uroporphyrinogen III <=> Coproporphyrinogen III. Uroporphyrinogen III <=> Coproporphyrinogen III + 4 CO2 (R03197, EC 4.1.1.37). Catalysed by uroporphyrinogen decarboxylase: Urod (139113632).
8. Coproporphyrinogen III <=> Protoporphyrinogen IX. Coproporphyrinogen III + Oxygen <=> Protoporphyrinogen IX + 2 CO2 + 2 H2O (R03220, EC 1.3.3.3). Catalysed by coproporphyrinogen III oxidase: Coprox (139110373).
9. Protoporphyrinogen IX <=> Protoporphyrin. Protoporphyrinogen IX + 3 Oxygen <=> Protoporphyrin + 3 Hydrogen peroxide (R03222, EC 1.3.3.4). Catalysed by protoporphyrinogen/coproporphyrinogen III oxidase: Ppox (139103190).
10. Protoporphyrin <=> Heme. Protoporphyrin + Fe2+ <=> Heme + 2 H+ (R00310, EC 4.98.1.1). Catalysed by protoporphyrin/coproporphyrin ferrochelatase: Fech (139111293).

Reaction sequence 57 (genes listed for only part of it)
1. D-Ribulose 1,5-bisphosphate <=> 2-Phosphoglycolate + 3-Phospho-D-glycerate. Reaction R03140.
2. 2-Phosphoglycolate <=> Glycolate. 2-Phosphoglycolate + H2O <=> Glycolate + Orthophosphate (R01334, EC 3.1.3.18). Catalysed by phosphoglycolate phosphatase: 139112277.
3. Glycolate + Oxygen <=> Glyoxylate + Hydrogen peroxide (R00475, EC 1.1.3.15). Catalysed by (S)-2-hydroxy-acid oxidase: Hao (139113155).
4. Hydrogen peroxide => Oxygen. 2 Hydrogen peroxide <=> Oxygen + 2 H2O (R00009, EC 1.11.1.6). Catalysed by catalase: Cat (139108528).
5. From the product of step 3: Glyoxylate + L-Glutamate <=> 2-Oxoglutarate + Glycine. Glycine + 2-Oxoglutarate <=> Glyoxylate + L-Glutamate (R00372, EC 2.6.1.44). Catalysed by alanine-glyoxylate transaminase / serine-glyoxylate transaminase / serine-pyruvate transaminase: Agxt (139102070).
Alternative to step 5: Glyoxylate <=> Glycine. L-Alanine + Glyoxylate <=> Pyruvate + Glycine (R00369, EC 2.6.1.44). Catalysed by alanine-glyoxylate transaminase / serine-glyoxylate transaminase / serine-pyruvate transaminase: Agxt.
6. Glycine <=> L-Serine. Reaction R00945 (Shmt), as in step 1 of reaction sequence 17.
7. L-Serine + Glyoxylate <=> Hydroxypyruvate + Glycine (R00588, EC 2.6.1.45). Catalysed by alanine-glyoxylate transaminase / serine-glyoxylate transaminase / serine-pyruvate transaminase: Agxt.
8. Hydroxypyruvate <=> D-Glycerate. Reaction R01388 or R01392.
9. D-Glycerate <=> 3-Phospho-D-glycerate. Reaction R01514.
10. From the product of step 7: Glycine <=> Ammonia. Reaction R01221 (139109824, 139103990, 139104823, Ppl), as in step 4 of reaction sequence 26.

Reaction sequence 58 (genes listed for only part of it)
1. Heparan sulfate <=> (GlcA)2 (GlcN)1 (GlcNAc)1 (LIdoA)1 (S)4. Heparan sulfate + H2O <=> Heparan sulfate + G13034 (R07811, EC 3.2.1.166). Catalysed by heparanase: 139108027.
2. (GlcA)2 (GlcN)1 (GlcNAc)1 (LIdoA)1 (S)4 <=> (GlcA)2 (GlcN)1 (GlcNAc)1 (LIdoA)1 (S)3. G13034 + H2O <=> G13035 + Sulfate (R07812, EC 3.1.6.13). Catalysed by iduronate 2-sulfatase: Ids (139111110).
3. (GlcA)2 (GlcN)1 (GlcNAc)1 (LIdoA)1 (S)3 <=> (GlcA)2 (GlcN)1 (GlcNAc)1 (S)3. Reaction R07813.
4. (GlcA)2 (GlcN)1 (GlcNAc)1 (S)3 <=> (GlcA)2 (GlcN)1 (GlcNAc)1 (S)2. G13036 + H2O <=> G13037 + Sulfate (R07814, EC 3.10.1.1). Catalysed by N-sulfoglucosamine sulfohydrolase: Sgsh (139109366).
5. (GlcA)2 (GlcN)1 (GlcNAc)1 (S)2 <=> (GlcA)2 (GlcNAc)2 (S)2. Acetyl-CoA + G13037 <=> CoA + G13038 (R07815, EC 2.3.1.78). Catalysed by heparan-alpha-glucosaminide N-acetyltransferase: 139105956.
6. (GlcA)2 (GlcNAc)2 (S)2 <=> (GlcA)2 (GlcNAc)1 (S)2. G13038 + H2O <=> G13039 + N-Acetyl-D-glucosamine (R07816, EC 3.2.1.50). Catalysed by alpha-N-acetylglucosaminidase: Naglu (139113801).
7. (GlcA)2 (GlcNAc)1 (S)2 <=> (GlcA)2 (GlcNAc)1 (S)1. Reaction R07817.
8. (GlcA)2 (GlcNAc)1 (S)1 <=> (GlcA)1 (GlcNAc)1 (S)1. G13040 + H2O <=> G09660 + D-Glucuronate (R07818, EC 3.2.1.31). Catalysed by beta-glucuronidase: 139111277.
9. (GlcA)1 (GlcNAc)1 (S)1 <=> (GlcA)1 (GlcNAc)1. G09660 + H2O <=> G02632 + Sulfate (R07819, EC 3.1.6.14). Catalysed by N-acetylglucosamine-6-sulfatase: 139104099.

Reaction sequence 59 (genes listed for only part of it)
1. 4-Hydroxybenzoate + all-trans-Polyprenyl diphosphate <=> 4-Hydroxy-3-polyprenylbenzoate. all-trans-Polyprenyl diphosphate + 4-Hydroxybenzoate <=> 4-Hydroxy-3-polyprenylbenzoate + Diphosphate (R05000, EC 2.5.1.39). Catalysed by 4-hydroxybenzoate polyprenyltransferase: Coq2 (139107427).
2. 4-Hydroxy-3-polyprenylbenzoate <=> 3,4-Dihydroxy-5-polyprenylbenzoate. 4-Hydroxy-3-polyprenylbenzoate + 2 Reduced [2Fe-2S] ferredoxin + Oxygen + 2 H+ <=> 3,4-Dihydroxy-5-polyprenylbenzoate + 2 Oxidized [2Fe-2S] ferredoxin + H2O (R08770, EC 1.14.15.45). Catalysed by 4-hydroxy-3-polyprenylbenzoate 5-hydroxylase / 2-methoxy-6-polyprenylphenol 4-hydroxylase: Coq6 (139111939).
3. 3,4-Dihydroxy-5-polyprenylbenzoate <=> 3-Methoxy-4-hydroxy-5-polyprenylbenzoate. 3,4-Dihydroxy-5-polyprenylbenzoate + S-Adenosyl-L-methionine <=> 3-Methoxy-4-hydroxy-5-polyprenylbenzoate + S-Adenosyl-L-homocysteine (R08771, EC 2.1.1.114). Catalysed by polyprenyldihydroxybenzoate methyltransferase / 3-demethylubiquinol 3-O-methyltransferase: 139103358, Coq3 (139107902).
4. 3-Methoxy-4-hydroxy-5-polyprenylbenzoate <=> 2-Polyprenyl-6-methoxyphenol. Reaction R08772.
5. 2-Polyprenyl-6-methoxyphenol <=> 2-Methoxy-6-all-trans-polyprenyl-1,4-benzoquinol. 2-Polyprenyl-6-methoxyphenol + 2 Reduced [2Fe-2S] ferredoxin + Oxygen + 2 H+ <=> 2-Methoxy-6-all-trans-polyprenyl-1,4-benzoquinol + 2 Oxidized [2Fe-2S] ferredoxin + H2O (R13426, EC 1.14.15.46). Catalysed by 4-hydroxy-3-polyprenylbenzoate 5-hydroxylase / 2-methoxy-6-polyprenylphenol 4-hydroxylase: Coq6.
6. 2-Methoxy-6-all-trans-polyprenyl-1,4-benzoquinol <=> 5-Methoxy-2-methyl-3-(all-trans-polyprenyl)benzene-1,4-diol. S-Adenosyl-L-methionine + 2-Methoxy-6-all-trans-polyprenyl-1,4-benzoquinol <=> S-Adenosyl-L-homocysteine + 5-Methoxy-2-methyl-3-(all-trans-polyprenyl)benzene-1,4-diol (R09737, EC 2.1.1.201). Catalysed by 2-methoxy-6-polyprenyl-1,4-benzoquinol methylase: Coq5 (139104883).
7. 5-Methoxy-2-methyl-3-(all-trans-polyprenyl)benzene-1,4-diol => 2-Polyprenyl-3-methyl-6-methoxy-1,4-benzoquinone. Reaction R13456.

This pathway is Metabolic pathways - Cardiocondyla obscurior.
KEGG pathway cobs01100
